Cholesterol metabolism in Escherichia coli MS 200 1
Subsystem of AGORA2 Escherichia coli MS 200 1, a genome-scale metabolic model of Escherichia coli MS 200 1, version 2.01. It holds 5 reactions and 5 genes.

1. Dimethylallyltranstransferase, EC 2.5.1.1
   Dimethylallyl diphosphate + Isopentenyl diphosphate -> Geranyl diphosphate + Diphosphate  (cytosol)
   Genes: (HMPREF9553_RS01055 or WP_000347227.1) and HMPREF9553_RS16965 and unknown genes

2. Geranyltranstransferase, EC 2.5.1.10
   Geranyl diphosphate + Isopentenyl diphosphate -> Farnesyl diphosphate + Diphosphate  (cytosol)
   Genes: ((WP_000347227.1 or HMPREF9553_RS01055) and unknown genes and HMPREF9553_RS16965) or (HMPREF9553_RS01055 or WP_000347227.1)

3. Farnesyltranstransferase, EC 2.5.1.29
   Farnesyl diphosphate + Isopentenyl diphosphate -> 2-trans,6-trans,10-trans-geranylgeranyl diphosphate(3-) + Diphosphate  (cytosol)
   Genes: HMPREF9553_RS16965

4. Farnesyltranstransferase (Trans, Trans, Cis-Geranylgeranyl Diphosphate-Generating), EC 2.5.1.-
   Farnesyl diphosphate + Isopentenyl diphosphate -> Diphosphate + trans,trans,cis-Geranylgeranyl diphosphate  (cytosol)
   Genes: HMPREF9553_RS11310

5. Squalene epoxidase (nad[c])
   H+ + NADH + O2 + squalene -> (S)-2,3-epoxysqualene + H2O + NAD+  (cytosol)
   Genes: WP_001298417.1

Genes: HMPREF9553_RS01055, WP_000347227.1, HMPREF9553_RS16965, HMPREF9553_RS11310, WP_001298417.1